ecModel (SysBioChalmers/EnzymeConstrained_humanModels): Beta oxidation of unsaturated fatty acids (n-9) (mitochondrial)
Organism: Homo sapiens
43 reactions and 13 genes.

1. (arm)
   (13Z)-docosenoyl-CoA + FAD -> pmet_HMR_3218  (mitochondria)
   Genes: ACADVL or ACADM or ACAD9

2. (No1)
   6.825e-06 prot_P49748 [extracellular] + pmet_HMR_3218 [mitochondria] -> FADH2 [mitochondria] + trans,cis-2,13-docosadienoyl-CoA [mitochondria]
   Genes: ACADVL

3. (No1)
   H2O [mitochondria] + trans,cis-2,13-docosadienoyl-CoA [mitochondria] + 4.9017e-08 prot_P30084 [extracellular] + 4.9017e-08 prot_P40939 [extracellular] + 4.9017e-08 prot_Q08426 [extracellular] -> 3(S)-hydroxy-13-cis-docosenoyl-CoA [mitochondria]
   Genes: HADHA and EHHADH and ECHS1

4. (No1)
   3(S)-hydroxy-13-cis-docosenoyl-CoA [mitochondria] + NAD+ [mitochondria] + 1.5288e-07 prot_P40939 [extracellular] + 1.5288e-07 prot_Q16836 [extracellular] + 1.5288e-07 prot_Q99714 [extracellular] -> 3-oxo-13cis-docosenoyl-CoA [mitochondria] + H+ [mitochondria] + NADH [mitochondria]
   Genes: HSD17B10 and HADHA and HADH

5. (No1)
   3-oxo-13cis-docosenoyl-CoA [mitochondria] + CoA [mitochondria] + 1.8769e-05 prot_P40939 [extracellular] + 1.8769e-05 prot_P42765 [extracellular] + 1.8769e-05 prot_P55084 [extracellular] -> (11Z)-eicosenoyl-CoA [mitochondria] + acetyl-CoA [mitochondria]
   Genes: HADHA and HADHB and ACAA2

6. (arm)
   (11Z)-eicosenoyl-CoA + FAD -> pmet_HMR_3222  (mitochondria)
   Genes: ACADVL or ACADM or ACAD9

7. (No1)
   6.825e-06 prot_P49748 [extracellular] + pmet_HMR_3222 [mitochondria] -> FADH2 [mitochondria] + trans,cis-2,11-eicosadienoyl-CoA [mitochondria]
   Genes: ACADVL

8. (No1)
   H2O [mitochondria] + trans,cis-2,11-eicosadienoyl-CoA [mitochondria] + 4.9017e-08 prot_P30084 [extracellular] + 4.9017e-08 prot_P40939 [extracellular] + 4.9017e-08 prot_Q08426 [extracellular] -> 3(S)-hydroxy-11-cis-eicosenoyl-CoA [mitochondria]
   Genes: HADHA and EHHADH and ECHS1

9. (No1)
   3(S)-hydroxy-11-cis-eicosenoyl-CoA [mitochondria] + NAD+ [mitochondria] + 1.5288e-07 prot_P40939 [extracellular] + 1.5288e-07 prot_Q16836 [extracellular] + 1.5288e-07 prot_Q99714 [extracellular] -> 3-oxo-11-cis-eicosenoyl-CoA [mitochondria] + H+ [mitochondria] + NADH [mitochondria]
   Genes: HSD17B10 and HADHA and HADH

10. (No1)
   3-oxo-11-cis-eicosenoyl-CoA [mitochondria] + CoA [mitochondria] + 1.8769e-05 prot_P40939 [extracellular] + 1.8769e-05 prot_P42765 [extracellular] + 1.8769e-05 prot_P55084 [extracellular] -> acetyl-CoA [mitochondria] + oleoyl-CoA [mitochondria]
   Genes: HADHA and HADHB and ACAA2

11. (arm)
   FAD + oleoyl-CoA -> pmet_HMR_3226  (mitochondria)
   Genes: ACADVL or ACADM or ACAD9

12. (No1)
   6.825e-06 prot_P49748 [extracellular] + pmet_HMR_3226 [mitochondria] -> FADH2 [mitochondria] + trans,cis-octadeca-2,9-dienoyl-CoA [mitochondria]
   Genes: ACADVL

13. (No1)
   H2O [mitochondria] + trans,cis-octadeca-2,9-dienoyl-CoA [mitochondria] + 4.9017e-08 prot_P30084 [extracellular] + 4.9017e-08 prot_P40939 [extracellular] + 4.9017e-08 prot_Q08426 [extracellular] -> (S)-3-hydroxyoleyleoyl-CoA [mitochondria]
   Genes: HADHA and EHHADH and ECHS1

14. (No1)
   (S)-3-hydroxyoleyleoyl-CoA [mitochondria] + NAD+ [mitochondria] + 1.5288e-07 prot_P40939 [extracellular] + 1.5288e-07 prot_Q16836 [extracellular] + 1.5288e-07 prot_Q99714 [extracellular] -> 3-oxooleoyl-CoA [mitochondria] + H+ [mitochondria] + NADH [mitochondria]
   Genes: HSD17B10 and HADHA and HADH

15. (No1)
   3-oxooleoyl-CoA [mitochondria] + CoA [mitochondria] + 1.8769e-05 prot_P40939 [extracellular] + 1.8769e-05 prot_P42765 [extracellular] + 1.8769e-05 prot_P55084 [extracellular] -> 7-hexadecenoyl-CoA [mitochondria] + acetyl-CoA [mitochondria]
   Genes: HADHA and HADHB and ACAA2

16. (arm)
   7-hexadecenoyl-CoA + FAD -> pmet_HMR_3230  (mitochondria)
   Genes: ACADVL or ACADM or ACAD9

17. (No1)
   6.825e-06 prot_P49748 [extracellular] + pmet_HMR_3230 [mitochondria] -> FADH2 [mitochondria] + trans,cis-hexadeca-2,7-dienoyl-CoA [mitochondria]
   Genes: ACADVL

18. (No1)
   H2O [mitochondria] + trans,cis-hexadeca-2,7-dienoyl-CoA [mitochondria] + 4.9017e-08 prot_P30084 [extracellular] + 4.9017e-08 prot_P40939 [extracellular] + 4.9017e-08 prot_Q08426 [extracellular] -> (S)-3-hydroxy-7-hexadecenoyl-CoA [mitochondria]
   Genes: HADHA and EHHADH and ECHS1

19. (No1)
   (S)-3-hydroxy-7-hexadecenoyl-CoA [mitochondria] + NAD+ [mitochondria] + 1.5288e-07 prot_P40939 [extracellular] + 1.5288e-07 prot_Q16836 [extracellular] + 1.5288e-07 prot_Q99714 [extracellular] -> 3-oxo-7-hexadecenoyl-CoA [mitochondria] + H+ [mitochondria] + NADH [mitochondria]
   Genes: HSD17B10 and HADHA and HADH

20. (No1)
   3-oxo-7-hexadecenoyl-CoA [mitochondria] + CoA [mitochondria] + 1.8769e-05 prot_P40939 [extracellular] + 1.8769e-05 prot_P42765 [extracellular] + 1.8769e-05 prot_P55084 [extracellular] -> 5-tetradecenoyl-CoA [mitochondria] + acetyl-CoA [mitochondria]
   Genes: HADHA and HADHB and ACAA2

21. (arm)
   5-tetradecenoyl-CoA + FAD -> pmet_HMR_3234  (mitochondria)
   Genes: ACADVL or ACADM or ACAD9

22. (No1)
   6.825e-06 prot_P49748 [extracellular] + pmet_HMR_3234 [mitochondria] -> FADH2 [mitochondria] + trans,cis-myristo-2,5-dienoyl-CoA [mitochondria]
   Genes: ACADVL

23. (No1)
   H2O [mitochondria] + trans,cis-myristo-2,5-dienoyl-CoA [mitochondria] + 4.9017e-08 prot_P30084 [extracellular] + 4.9017e-08 prot_P40939 [extracellular] + 4.9017e-08 prot_Q08426 [extracellular] -> cis-(3S)-hydroxytetradec-5-enoyl-CoA [mitochondria]
   Genes: HADHA and EHHADH and ECHS1

24. (No1)
   cis-(3S)-hydroxytetradec-5-enoyl-CoA [mitochondria] + NAD+ [mitochondria] + 1.5288e-07 prot_P40939 [extracellular] + 1.5288e-07 prot_Q16836 [extracellular] + 1.5288e-07 prot_Q99714 [extracellular] -> 3-oxomyrist-5-enoyl-CoA [mitochondria] + H+ [mitochondria] + NADH [mitochondria]
   Genes: HSD17B10 and HADHA and HADH

25. (No1)
   3-oxomyrist-5-enoyl-CoA [mitochondria] + CoA [mitochondria] + 1.8769e-05 prot_P40939 [extracellular] + 1.8769e-05 prot_P42765 [extracellular] + 1.8769e-05 prot_P55084 [extracellular] -> (3Z)-dodecenoyl-CoA [mitochondria] + acetyl-CoA [mitochondria]
   Genes: HADHA and HADHB and ACAA2

26. (reversible) (arm)
   (3Z)-dodecenoyl-CoA -> pmet_HMR_3239_REV  (mitochondria)
   Genes: ECH1 or ECI1 or ECI2

27. (reversible) (No1)
   5.6805e-08 prot_Q13011 [extracellular] + pmet_HMR_3239_REV [mitochondria] -> (2E)-dodecenoyl-CoA [mitochondria]
   Genes: ECH1

28. (arm)
   (2E)-dodecenoyl-CoA -> pmet_HMR_3239  (mitochondria)
   Genes: ECH1 or ECI1 or ECI2

29. (No1)
   5.6805e-08 prot_Q13011 [extracellular] + pmet_HMR_3239 [mitochondria] -> (3Z)-dodecenoyl-CoA [mitochondria]
   Genes: ECH1

30. (No2)
   1.0175e-05 prot_P42126 [extracellular] + pmet_HMR_3239 [mitochondria] -> (3Z)-dodecenoyl-CoA [mitochondria]
   Genes: ECI1

31. (No3)
   1.0175e-05 prot_O75521 [extracellular] + pmet_HMR_3239 [mitochondria] -> (3Z)-dodecenoyl-CoA [mitochondria]
   Genes: ECI2

32. (reversible) (No2)
   1.0175e-05 prot_P42126 [extracellular] + pmet_HMR_3239_REV [mitochondria] -> (2E)-dodecenoyl-CoA [mitochondria]
   Genes: ECI1

33. (reversible) (No3)
   1.0175e-05 prot_O75521 [extracellular] + pmet_HMR_3239_REV [mitochondria] -> (2E)-dodecenoyl-CoA [mitochondria]
   Genes: ECI2

34. (No2)
   1.4468e-05 prot_P11310 [extracellular] + pmet_HMR_3234 [mitochondria] -> FADH2 [mitochondria] + trans,cis-myristo-2,5-dienoyl-CoA [mitochondria]
   Genes: ACADM

35. (No3)
   2.8637e-08 prot_Q9H845 [extracellular] + pmet_HMR_3234 [mitochondria] -> FADH2 [mitochondria] + trans,cis-myristo-2,5-dienoyl-CoA [mitochondria]
   Genes: ACAD9

36. (No2)
   1.4468e-05 prot_P11310 [extracellular] + pmet_HMR_3230 [mitochondria] -> FADH2 [mitochondria] + trans,cis-hexadeca-2,7-dienoyl-CoA [mitochondria]
   Genes: ACADM

37. (No3)
   2.8637e-08 prot_Q9H845 [extracellular] + pmet_HMR_3230 [mitochondria] -> FADH2 [mitochondria] + trans,cis-hexadeca-2,7-dienoyl-CoA [mitochondria]
   Genes: ACAD9

38. (No2)
   1.4468e-05 prot_P11310 [extracellular] + pmet_HMR_3226 [mitochondria] -> FADH2 [mitochondria] + trans,cis-octadeca-2,9-dienoyl-CoA [mitochondria]
   Genes: ACADM

39. (No3)
   2.8637e-08 prot_Q9H845 [extracellular] + pmet_HMR_3226 [mitochondria] -> FADH2 [mitochondria] + trans,cis-octadeca-2,9-dienoyl-CoA [mitochondria]
   Genes: ACAD9

40. (No2)
   1.4468e-05 prot_P11310 [extracellular] + pmet_HMR_3222 [mitochondria] -> FADH2 [mitochondria] + trans,cis-2,11-eicosadienoyl-CoA [mitochondria]
   Genes: ACADM

41. (No3)
   2.8637e-08 prot_Q9H845 [extracellular] + pmet_HMR_3222 [mitochondria] -> FADH2 [mitochondria] + trans,cis-2,11-eicosadienoyl-CoA [mitochondria]
   Genes: ACAD9

42. (No2)
   1.4468e-05 prot_P11310 [extracellular] + pmet_HMR_3218 [mitochondria] -> FADH2 [mitochondria] + trans,cis-2,13-docosadienoyl-CoA [mitochondria]
   Genes: ACADM

43. (No3)
   2.8637e-08 prot_Q9H845 [extracellular] + pmet_HMR_3218 [mitochondria] -> FADH2 [mitochondria] + trans,cis-2,13-docosadienoyl-CoA [mitochondria]
   Genes: ACAD9